# ABC transporters - Yersinia pestis PBM19
KEGG pathway ypw02010
Organism: Yersinia pestis PBM19 (Prokaryotes > Bacteria > Enterobacteria > Yersinia)
Genes are placed on KEGG's reference pathway by orthology. The organism may not use every step.
Class: Environmental Information Processing > Membrane transport

The ATP-binding cassette (ABC) transporters form one of the largest known protein families, and are widespread in bacteria, archaea, and eukaryotes. They couple ATP hydrolysis to active transport of a wide variety of substrates such as ions, sugars, lipids, sterols, peptides, proteins, and drugs. The structure of a prokaryotic ABC transporter usually consists of three components; typically two integral membrane proteins each having six transmembrane segments, two peripheral proteins that bind and hydrolyze ATP, and a periplasmic (or lipoprotein) substrate-binding protein. Many of the genes for the three components form operons as in fact observed in many bacterial and archaeal genomes. On the other hand, in a typical eukaryotic ABC transporter, the membrane spanning protein and the ATP-binding protein are fused, forming a multi-domain protein with the membrane-spanning domain (MSD) and the nucleotide-binding domain (NBD).

[Interactions and regulation (reference wiring, genes placed by orthology)]
- Sulfate/Thiosulfate is linked to the complex of cysA + cysW + cysT + CH59_3053 [cysP] (relation type not given).
- Orthophosphate is linked to the complex of pstB + pstA + pstC/CH59_3236 [pstC] + pstS (relation type not given).
- L-Lysine/L-Arginine/L-Ornithine is linked to the complex of CH59_3662 [hisQ] + hisM + CH59_3664 [hisP] (relation type not given).
- L-Glutamine is linked to the complex of CH59_51 [glnQ] + CH59_50 [glnP] + CH59_49 [glnH] (relation type not given).
- Orthophosphoric monoester is linked to the complex of phnC + phnE + phnD (relation type not given).
- L-Histidine is linked to the complex of CH59_3664 [hisP] + CH59_3662 [hisQ] + hisM + hisJ (relation type not given).
- Taurine is linked to the complex of CH59_2275 [tauB] + CH59_2276 [tauC] + tauA (relation type not given).
- Alkanesulfonate is linked to the complex of CH59_2382 [ssuB] + CH59_2381 [ssuC] + CH59_2379 [ssuA] (relation type not given).
- L-Arginine is linked to the complex of artP + CH59_492 [artQ] + CH59_493 [artM] + CH59_491 [artI] + CH59_503 [artJ] (relation type not given).
- L-Glutamate/L-Aspartate is linked to the complex of CH59_3485 [gltL] + CH59_3487 [gltJ] + CH59_3486 [gltK] + CH59_3488 [gltI] (relation type not given).
- Thiamine is linked to the complex of thiQ + thiP + thiB (relation type not given).
- Fe3+ is linked to the complex of CH59_3115 [afuC]/CH59_3022 [afuC] + CH59_3116 [afuB]/CH59_3021 [afuB] + yfuA/CH59_3017 [afuA]/CH59_3020 [afuA] (relation type not given).
- Molybdate is linked to the complex of CH59_704 [modF] + modC + modB + modA/CH59_2174 [modA] (relation type not given).
- L-Cystine is linked to the complex of CH59_3318 [tcyC] + yecS + CH59_3320 [tcyA] (relation type not given).
- Lipoprotein is linked to the complex of lolD + lolE/lolC (relation type not given).
- Putrescine is linked to the complex of CH59_510 [potI] + CH59_512 [potG] + potF + potH (relation type not given).
- Lipopolysaccharide is linked to the complex of lptB + lptG + lptF (relation type not given).
- Heme is linked to the complex of ccmA + ccmB + ccmC (relation type not given).
- Maltose/Maltodextrin is linked to the complex of malK group (malK, CH59_1009 [malK], CH59_20 [malK], CH59_3265 [malK], CH59_2577 [msmX], CH59_1256 [msmX]) + CH59_1628 [malG] + CH59_1627 [malF] + malE (relation type not given).
- Betaine/Choline/L-Proline is linked to the complex of proV + CH59_3525 [proW] + CH59_3524 [proX] (relation type not given).
- Betaine/Choline/L-Proline is linked to the complex of CH59_645 [opuA] + CH59_644 [opuBD]/CH59_646 [opuBD] (relation type not given).
- Galactose oligosaccharide/Cyclomaltodextrin/Maltodextrin is linked to the complex of malK group + CH59_1012 [ganQ] + CH59_1011 [ganP] + CH59_1010 [cycB] (relation type not given).
- L-Valine/L-Leucine/L-Isoleucine is linked to the complex of livF + CH59_1740 [livG] + CH59_1741 [livM] + livH + CH59_1743 [livK] (relation type not given).
- Melibiose/Raffinose/Isomaltotriose is linked to CH59_2577 [msmX]/CH59_1256 [msmX] (relation type not given).
- Mannitol/D-Sorbitol is linked to malK group (relation type not given).
- D-Methionine is linked to the complex of metN/CH59_525 [metN] + metI/CH59_524 [metI] + metQ/CH59_526 [metQ] (relation type not given).
- Urea is linked to the complex of urtE/CH59_691 [urtE] + urtD + urtC + urtB + CH59_656 [urtA] (relation type not given).
- Sucrose/Maltose/alpha,alpha-Trehalose is linked to CH59_2577 [msmX]/CH59_1256 [msmX] (relation type not given).
- Pectate/D-Galacturonate is linked to the complex of CH59_114 [togA] + CH59_113 [togN] + CH59_112 [togM] + CH59_115 [togB] (relation type not given).
- Oligopeptide is linked to the complex of CH59_3934 [oppF] + CH59_3935 [oppD] + oppC + oppB + oppA3/mppA (relation type not given).
- Dipeptide/Heme/5-Aminolevulinate is linked to the complex of CH59_1947 [dppF] + CH59_1948 [dppD] + CH59_1949 [dppC] + CH59_1950 [dppB] + CH59_1951 [dppA] (relation type not given).
- alpha,alpha-Trehalose/Maltose is linked to CH59_1009 [malK] group (malK, CH59_1009 [malK], CH59_20 [malK], CH59_3265 [malK]) (relation type not given).
- Cellobiose is linked to CH59_2577 [msmX]/CH59_1256 [msmX] (relation type not given).
- alpha-1,5-L-Arabinobiose/alpha-1,5-L-Arabinotriose/alpha-1,5-L-Arabinotetraose is linked to CH59_2577 [msmX]/CH59_1256 [msmX] (relation type not given).
- Chitobiose is linked to CH59_2577 [msmX]/CH59_1256 [msmX] (relation type not given).
- Phospholipid is linked to the complex of CH59_2472 [mlaF] + CH59_2473 [mlaE] + CH59_2475 [mlaC] + mlaD + CH59_2476 [mlaB] (relation type not given).
- Vitamin B12 is linked to the complex of CH59_4257 [btuD] + CH59_4259 [btuC] + CH59_2663 [btuF] (relation type not given).
- Coelichelin/Fe-enterobactin is linked to the complex of CH59_1162 [fepB]/CH59_302 [fagD] + CH59_303 [fepD] + CH59_305 [fepC] + CH59_304 [fepG] (relation type not given).
- Fe(III)hydroxamate is linked to the complex of CH59_2657 [fhuD] + fhuB + fhuC (relation type not given).
- D-Glucose/D-Mannose is linked to CH59_2577 [msmX]/CH59_1256 [msmX] (relation type not given).
- Zinc cation is linked to the complex of CH59_4063 [znuC] + CH59_4064 [znuB] + CH59_4062 [znuA] (relation type not given).
- Fe2+/Manganese is linked to the complex of CH59_4273 [sitB] + CH59_4275 [sitD] + CH59_4274 [sitC] + CH59_4272 [sitA] (relation type not given).
- L-Arabinose is linked to the complex of CH59_3865 [araG] + CH59_3864 [araH] + CH59_3866 [araF] (relation type not given).
- Methyl beta-D-galactoside is linked to the complex of CH59_330 [mglA] + CH59_329 [mglC] + mglB (relation type not given).
- D-Xylose is linked to the complex of ccmA + CH59_1988 [xylH] + xylF (relation type not given).
- AI-2/D-Ribose/D-Xylose is linked to the complex of CH59_37 [rbsA]/CH59_907 [rbsA]/CH59_1912 [rbsA] + CH59_36 [rbsC]/CH59_908 [rbsC]/CH59_1911 [rbsC] + CH59_38 [rbsB]/CH59_906 [rbsB]/CH59_1910 [rbsB] (relation type not given).
- D-Galactofuranose is linked to the complex of ytfQ + ccmA + CH59_1845 [ytfT]/CH59_1847 [ytfT] (relation type not given).
- Erythritol is linked to the complex of ccmA + CH59_2734 [eryF] + CH59_2731 [eryG] (relation type not given).
- Xylitol is linked to the complex of CH59_1008 [xltA] + CH59_1007 [xltB] + CH59_1006 [xltC] (relation type not given).
- AI-2 is linked to the complex of ccmA + CH59_1451 [lsrD] + CH59_1450 [lsrC] + lsrB (relation type not given).
- sn-Glycerol 3-phosphate is linked to the complex of ugpC + CH59_1729 [ugpE] + CH59_1730 [ugpA] + CH59_1731 [ugpB] (relation type not given).
- myo-Inositol is linked to the complex of CH59_3455 [iatP] + CH59_3452 [ibpA] (relation type not given).

[Genes]
- CH59_3053: sulfate ABC transporter, sulfate-binding family protein [K02048]
- CH59_2173: sulfate ABC transporter, sulfate-binding family protein [K23163]
- cysT (CH59_3054): sulfate ABC transporter, permease protein CysT [K02046]
- cysW (CH59_3055): sulfate ABC transporter, permease protein CysW [K02047]
- cysA (CH59_3056): sulfate ABC transporter, ATP-binding family protein [K02045; EC 7.3.2.3]
- tauA (CH59_2274): taurine ABC transporter, periplasmic binding protein [K15551]
- CH59_2276: binding--dependent transport system inner membrane component family protein [K15552]
- CH59_2275: ABC transporter family protein [K10831; EC 7.6.2.7]
- CH59_2379: putative aliphatic sulfonates-binding protein [K15553]
- CH59_2381: binding--dependent transport system inner membrane component family protein [K15554]
- CH59_2382: ABC transporter family protein [K15555; EC 7.6.2.14]
- CH59_2174: bacterial extracellular solute-binding family protein [K02020]
- modA (CH59_701): molybdate ABC transporter, periplasmic molybdate-binding protein [K02020]
- modB (CH59_700): molybdate ABC transporter, permease protein [K02018]
- modC (CH59_699): molybdate ABC transporter, ATP-binding protein [K02017; EC 7.3.2.5]
- CH59_704: ABC transporter family protein [K05776]
- yfuA (CH59_3117): yfuA [K02012]
- CH59_3017: bacterial extracellular solute-binding family protein [K02012]
- CH59_3020: bacterial extracellular solute-binding family protein [K02012]
- CH59_3116: binding--dependent transport system inner membrane component family protein [K02011]
- CH59_3021: binding--dependent transport system inner membrane component family protein [K02011]
- CH59_3115: ABC transporter family protein [K02010; EC 7.2.2.7]
- CH59_3022: ABC transporter family protein [K02010; EC 7.2.2.7]
- thiB (CH59_1338): thiamin/thiamine pyrophosphate ABC transporter, thiamin/thiamine pyrophospate-binding protein [K02064]
- thiP (CH59_1339): thiamine/thiamine pyrophosphate ABC transporter, permease protein [K02063]
- thiQ (CH59_1340): thiamine ABC transporter, ATP-binding protein [K02062; EC 7.6.2.15]
- potF (CH59_513): putrescine-binding periplasmic protein [K11073]
- CH59_510: binding--dependent transport system inner membrane component family protein [K11074]
- potH (CH59_511): putrescine transport system permease protein PotH [K11075]
- CH59_512: polyamine ABC transporter, ATP-binding family protein [K11076; EC 7.6.2.16]
- CH59_3524: substrate binding domain of ABC-type glycine betaine transport system family protein [K02002]
- CH59_3525: binding--dependent transport system inner membrane component family protein [K02001]
- proV (CH59_3526): glycine betaine/L-proline transport ATP binding subunit [K02000; EC 7.6.2.9]
- CH59_644: binding--dependent transport system inner membrane component family protein [K05846]
- CH59_646: binding--dependent transport system inner membrane component family protein [K05846]
- CH59_645: ABC transporter family protein [K05847; EC 7.6.2.9]
- malE (CH59_1626): maltose-binding periplasmic protein [K10108]
- CH59_1627: binding--dependent transport system inner membrane component family protein [K10109]
- CH59_1628: binding--dependent transport system inner membrane component family protein [K10110]
- CH59_1009: ABC transporter family protein [K10111; EC 7.5.2.-]
- CH59_20: ABC transporter family protein [K10111; EC 7.5.2.-]
- malK (CH59_1624): maltose/maltodextrin import ATP-binding protein MalK [K10111; EC 7.5.2.-]
- CH59_3265: ABC transporter family protein [K10111; EC 7.5.2.-]
- CH59_2577: ABC transporter family protein [K10112; EC 7.5.2.-]
- CH59_1256: ABC transporter family protein [K10112; EC 7.5.2.-]
- CH59_1010: bacterial extracellular solute-binding family protein [K15770]
- CH59_1011: binding--dependent transport system inner membrane component family protein [K15771]
- CH59_1012: binding--dependent transport system inner membrane component family protein [K15772]
- CH59_115: bacterial extracellular solute-binding family protein [K10192]
- CH59_112: binding--dependent transport system inner membrane component family protein [K10193]
- CH59_113: binding--dependent transport system inner membrane component family protein [K10194]
- CH59_114: ABC transporter family protein [K10195]
- CH59_2475: putative phospholipid-binding protein mlaC [K07323]
- mlaD (CH59_2474): outer membrane lipid asymmetry maintenance protein MlaD [K02067]
- CH59_2473: putative phospholipid ABC transporter permease protein mlaE [K02066]
- CH59_2476: STAS domain protein [K07122]
- CH59_2472: ABC transporter family protein [K02065]
- CH59_38: periplasmic binding domain protein [K10439]
- CH59_906: periplasmic binding domain protein [K10439]
- CH59_1910: periplasmic binding domain protein [K10439]
- CH59_36: branched-chain amino acid transport system / permease component family protein [K10440]
- CH59_908: branched-chain amino acid transport system / permease component family protein [K10440]
- CH59_1911: branched-chain amino acid transport system / permease component family protein [K10440]
- CH59_37: ABC transporter family protein [K10441; EC 7.5.2.7]
- CH59_907: ABC transporter family protein [K10441; EC 7.5.2.7]
- CH59_1912: ABC transporter family protein [K10441; EC 7.5.2.7]
- CH59_2097: rbsD / FucU transport family protein [K06726; EC 5.4.99.62]
- CH59_3866: periplasmic binding domain protein [K10537]
- CH59_3864: branched-chain amino acid transport system / permease component family protein [K10538]
- CH59_3865: ABC transporter family protein [K10539; EC 7.5.2.12]
- ytfQ (CH59_1849): ABC transporter periplasmic-binding protein ytfQ [K23508]
- CH59_1845: branched-chain amino acid transport system / permease component family protein [K23509]
- CH59_1847: branched-chain amino acid transport system / permease component family protein [K23509]
- ccmA (CH59_1848): heme ABC exporter, ATP-binding protein CcmA [K10820; EC 7.5.2.9]
- mglB (CH59_331): D-galactose-binding periplasmic protein [K10540]
- CH59_329: branched-chain amino acid transport system / permease component family protein [K10541]
- CH59_330: ABC transporter family protein [K10542; EC 7.5.2.11]
- xylF (CH59_1990): D-xylose ABC transporter, D-xylose-binding protein [K10543]
- CH59_1988: branched-chain amino acid transport system / permease component family protein [K10544]
- ccmA (CH59_1989): heme ABC exporter, ATP-binding protein CcmA [K10545; EC 7.5.2.10]
- CH59_2731: periplasmic binding domain protein [K17202]
- CH59_2734: branched-chain amino acid transport system / permease component family protein [K17203]
- ccmA (CH59_2733): heme ABC exporter, ATP-binding protein CcmA [K17204]
- CH59_1006: periplasmic binding domain protein [K17205]
- CH59_1007: branched-chain amino acid transport system / permease component family protein [K17206]
- CH59_1008: ABC transporter family protein [K17207]
- CH59_3452: periplasmic binding domain protein [K17208]
- CH59_3455: branched-chain amino acid transport system / permease component family protein [K17209]
- CH59_1731: bacterial extracellular solute-binding family protein [K05813]
- CH59_1730: binding--dependent transport system inner membrane component family protein [K05814]
- CH59_1729: binding--dependent transport system inner membrane component family protein [K05815]
- ugpC (CH59_1728): sn-glycerol-3-phosphate import ATP-binding protein UgpC [K05816; EC 7.6.2.10]
- pstS (CH59_2074): phosphate ABC transporter [K02040]
- pstS (CH59_2857): phosphate ABC transporter [K02040]
- pstC (CH59_2073): phosphate ABC transporter, permease protein PstC [K02037]
- CH59_3236: binding--dependent transport system inner membrane component family protein [K02037]
- pstA (CH59_2072): phosphate ABC transporter, permease protein PstA [K02038]
- pstA (CH59_3237): phosphate ABC transporter, permease protein PstA [K02038]
- pstB (CH59_2071): phosphate ABC transporter, ATP-binding protein [K02036; EC 7.3.2.1]
- pstB (CH59_3238): phosphate ABC transporter, ATP-binding protein [K02036; EC 7.3.2.1]
- phnD (CH59_660): phosphonate ABC transporter, periplasmic phosphonate binding protein [K02044]
- phnE (CH59_658): phosphonate ABC transporter, permease protein PhnE [K02042]
- phnE (CH59_659): phosphonate ABC transporter, permease protein PhnE [K02042]
- phnC (CH59_661): phosphonate ABC transporter, ATP-binding protein [K02041; EC 7.3.2.2]
- hisM (CH59_3663): histidine transport system permease protein hisM [K10015]
- CH59_3662: amino ABC transporter, permease, 3-TM region, His/Glu/Gln/Arg/opine family domain protein [K10016]
- CH59_3664: ABC transporter family protein [K10017; EC 7.4.2.1]
- hisJ (CH59_3661): histidine-binding periplasmic protein [K10014]
- CH59_49: bacterial extracellular solute-binding s, 3 family protein [K10036]
- CH59_50: amino ABC transporter, permease, 3-TM region, His/Glu/Gln/Arg/opine family domain protein [K10037]
- CH59_51: ABC transporter family protein [K10038; EC 7.4.2.1]
- CH59_503: bacterial extracellular solute-binding s, 3 family protein [K09996]
- CH59_491: lysine-arginine-ornithine-binding periplasmic family protein [K09997]
- CH59_493: amino ABC transporter, permease, 3-TM region, His/Glu/Gln/Arg/opine family domain protein [K09998]
- CH59_492: amino ABC transporter, permease, 3-TM region, His/Glu/Gln/Arg/opine family domain protein [K09999]
- artP (CH59_490): arginine transport ATP-binding protein ArtP [K10000; EC 7.4.2.1]
- CH59_3488: bacterial extracellular solute-binding s, 3 family protein [K10001]
- CH59_3486: amino ABC transporter, permease, 3-TM region, His/Glu/Gln/Arg/opine family domain protein [K10002]
- CH59_3487: amino ABC transporter, permease, 3-TM region, His/Glu/Gln/Arg/opine family domain protein [K10003]
- CH59_3485: ABC transporter family protein [K10004; EC 7.4.2.1]
- CH59_3320: bacterial extracellular solute-binding s, 3 family protein [K02424]
- yecS (CH59_3319): inner membrane amino-acid ABC transporter permease protein yecS [K10009]
- CH59_3318: ABC transporter family protein [K10010; EC 7.4.2.1]
- CH59_1743: receptor ligand binding region family protein [K01999]
- livH (CH59_1742): high-affinity branched-chain amino acid transport system permease protein livH [K01997]
- CH59_1741: branched-chain amino acid transport system / permease component family protein [K01998]
- CH59_1740: ABC transporter family protein [K01995]
- livF (CH59_1739): high-affinity branched-chain amino acid transport ATP-binding protein LivF [K01996]
- CH59_526: NLPA lipofamily protein [K02073]
- metQ (CH59_787): D-methionine-binding lipoprotein metQ [K02073]
- CH59_524: binding--dependent transport system inner membrane component family protein [K02072]
- metI (CH59_786): D-methionine transport system permease protein metI [K02072]
- CH59_525: ABC transporter family protein [K02071]
- metN (CH59_785): D-methionine ABC transporter, ATP-binding protein [K02071]
- CH59_656: periplasmic binding domain protein [K11959]
- urtB (CH59_655): urea ABC transporter, permease protein UrtB [K11960]
- urtC (CH59_654): urea ABC transporter, permease protein UrtC [K11961]
- urtD (CH59_653): urea ABC transporter, ATP-binding protein UrtD [K11962]
- urtE (CH59_652): urea ABC transporter, ATP-binding protein UrtE [K11963]
- CH59_691: ABC transporter family protein [K11963]
- oppA3 (CH59_3938): periplasmic oligopeptide-binding protein [K15580]
- mppA (CH59_4170): periplasmic murein peptide-binding protein [K15580]
- oppB (CH59_3937): oligopeptide transport system permease protein oppB [K15581]
- oppC (CH59_3936): oligopeptide transport system permease protein oppC [K15582]
- CH59_3935: hypothetical protein [K15583]
- CH59_3934: hypothetical protein [K10823]
- CH59_1951: bacterial extracellular solute-binding s, 5 Middle family protein [K12368]
- CH59_1950: binding--dependent transport system inner membrane component family protein [K12369]
- CH59_1949: binding--dependent transport system inner membrane component family protein [K12370]
- CH59_1948: hypothetical protein [K12371]
- CH59_1947: hypothetical protein [K12372]
- CH59_4186: bacterial extracellular solute-binding s, 5 Middle family protein [K19226]
- sapB (CH59_4187): peptide transport system permease protein sapB [K19227]
- sapC (CH59_4188): peptide transport system permease protein sapC [K19228]
- CH59_4189: hypothetical protein [K19229]
- sapF (CH59_4190): peptide transport system ATP-binding protein SapF [K19230]
- CH59_569: bacterial extracellular solute-binding s, 5 Middle family protein [K13893]
- yejB (CH59_570): inner membrane ABC transporter permease protein yejB [K13894]
- yejE (CH59_571): inner membrane ABC transporter permease protein yejE [K13895]
- nikE (CH59_572): nickel import ATP-binding protein NikE [K13896]
- CH59_1162: periplasmic binding family protein [K23185]
- CH59_302: periplasmic binding family protein [K25286]
- CH59_303: fecCD transport family protein [K23186]
- CH59_304: fecCD transport family protein [K23187]
- CH59_305: ABC transporter family protein [K23188; EC 7.2.2.17, 7.2.2.-]
- CH59_2657: periplasmic binding family protein [K23227]
- fhuB (CH59_2658): iron(3+)-hydroxamate import system permease protein fhuB [K23228]
- fhuC (CH59_2656): iron(3+)-hydroxamate import ATP-binding protein FhuC [K10829; EC 7.2.2.16]
- CH59_2663: periplasmic binding family protein [K06858]
- CH59_4259: fecCD transport family protein [K06073]
- CH59_4257: ABC transporter family protein [K06074; EC 7.6.2.8]
- CH59_4062: periplasmic solute binding family protein [K09815]
- CH59_4064: ABC 3 transport family protein [K09816]
- CH59_4063: ABC transporter family protein [K09817; EC 7.2.2.20]
- CH59_4272: periplasmic solute binding family protein [K11604]
- CH59_4274: ABC 3 transport family protein [K11605]
- CH59_4275: ABC 3 transport family protein [K11606]
- CH59_4273: ABC transporter family protein [K11607]
- lsrB (CH59_1452): autoinducer 2-binding protein lsrB [K10555]
- CH59_1450: branched-chain amino acid transport system / permease component family protein [K10556]
- CH59_1451: branched-chain amino acid transport system / permease component family protein [K10557]
- ccmA (CH59_1449): heme ABC exporter, ATP-binding protein CcmA [K10558]
- lolE (CH59_209): liporeleasing system, transmembrane protein LolE [K09808]
- lolC (CH59_211): lipo-releasing system transmembrane protein lolC [K09808]
- lolD (CH59_210): liporeleasing system, ATP-binding protein [K09810; EC 7.6.2.-]
- ccmD (CH59_3624): heme exporter protein CcmD [K02196]
- ccmC (CH59_3623): heme exporter CcmC family protein [K02195]
- ccmB (CH59_3622): heme exporter protein CcmB [K02194]
- ccmA (CH59_3621): heme ABC exporter, ATP-binding protein CcmA [K02193; EC 7.6.2.5]
- lptF (CH59_2607): LPS export ABC transporter permease LptF [K07091]
- lptG (CH59_2608): LPS export ABC transporter permease LptG [K11720]
- lptB (CH59_2466): LPS export ABC transporter ATP-binding protein [K06861; EC 7.5.2.5]
- ftsX (CH59_1747): putative protein insertion permease FtsX [K09811]
- ftsE (CH59_1748): cell division ATP-binding protein FtsE [K09812]
- CH59_1092: ABC transporter family protein [K14698; EC 7.-.-.-]
- CH59_3707: ABC transporter family protein [K14698; EC 7.-.-.-]
- CH59_1093: ABC transporter family protein [K14699; EC 7.-.-.-]
- CH59_3708: ABC transporter family protein [K14699; EC 7.-.-.-]
- msbA (CH59_445): lipid A export permease/ATP-binding protein MsbA [K11085; EC 7.5.2.6]
- CH59_2916: ABC transporter family protein [K18889]
- mdlB (CH59_2917): multidrug resistance-like ATP-binding protein MdlB [K18890]
- CH59_2188: ABC transporter family protein [K13409]
- CH59_3461: ABC transporter family protein [K24821]
- CH59_1867: type I secretion system ATPase family protein [K12536]
- cydC (CH59_470): thiol reductant ABC exporter, CydC subunit [K16012]
- cydD (CH59_469): thiol reductant ABC exporter, CydD subunit [K16013]
- CH59_477: ABC transporter family protein [K05685; EC 7.6.2.-]
- CH59_3068: ABC transporter family protein [K05685; EC 7.6.2.-]

[Compounds on the reference map, across all species]
Orthophosphate; L-Glutamate; D-Glucose; Heme; Manganese; Glycine; Zinc cation; L-Alanine; L-Lysine; L-Aspartate; Glutathione; Sulfate; L-Arginine; L-Glutamine; L-Serine; Copper; L-Ornithine; L-Phenylalanine; Urea; Nitrite; Sucrose; sn-Glycerol 3-phosphate; D-Fructose; Oligopeptide; Dipeptide; Choline; Glycerol; Biotin; D-Ribose; L-Leucine; Putrescine; L-Histidine; myo-Inositol; N-Acetyl-D-glucosamine; L-Proline; L-Amino acid; D-Mannose; Cobalt ion; D-Xylose; L-Valine; Cellobiose; L-Threonine; Maltose; Adenosine; Lactose; Nitrate; Taurine; Riboflavin; L-Arabinose; HCO3-; Nickel; Inosine; Uridine; Spermidine; Thiosulfate; Deoxyguanosine; D-Galacturonate; Lipopolysaccharide; Thiamine; Xylitol; Guanosine; Mannitol; L-Isoleucine; 5-Aminolevulinate; Pectate; Cytidine; Carnitine; L-Cystine; Raffinose; Erythritol; Deoxyuridine; Deoxyadenosine; Betaine; D-Sorbitol; D-Methionine; Phospholipid; Deoxycytidine; Choline sulfate; Cyclomaltodextrin; alpha,alpha-Trehalose; Orthophosphoric monoester; Hydroxyproline; Inositol 1-phosphate; 4-Trimethylammoniobutanoate; 4-Amino-5-hydroxymethyl-2-methylpyrimidine; Sodium cation; Cyanate; D-Allose; Phthalate; Xylobiose; Bacitracin; Chitobiose; Nopaline; D-Rhamnose; Xanthosine; Lipoprotein; Maltotriose; Maltodextrin; Oleandomycin; Isomaltotriose; Digalacturonate; 2-Aminoethylphosphonate; Galactose oligosaccharide; Methyl beta-D-galactoside; (E)-4-(Trimethylammonio)but-2-enoate; Octopine; Ciprofloxacin; Melibiose; Deoxyinosine; Vitamin B12; Fe(III)hydroxamate; Fe(III)dicitrate; Fe-enterobactin; Molybdate; Norfloxacin; Capsular polysaccharide; Lipo-oligosaccharide; Teichoic acid; Hemine; Sparfloxacin; Moxifloxacin; Polymyxin B; Colistin sulfate; Fe2+; Fe3+; Alkanesulfonate; Coelichelin; AI-2; Mannopine; Nickel(2+); N-Formyl-4-amino-5-aminomethyl-2-methylpyrimidine; alpha-1,5-L-Arabinobiose; alpha-1,5-L-Arabinotriose; alpha-1,5-L-Arabinotetraose; Aldotetraouronic acid; Tungstate; D-Galactofuranose; S-Methyl-L-cysteine; Maltotetraose
